1496.3070.PATRIC.KEGGprot.bhi (csbl/cdifficile_diet_interactions): D-Arginine and D-ornithine metabolism
Organism: an organism or community that the file does not name
4 reactions and 4 genes.
The model file names no subsystems; reactions are grouped by the subsystem or pathway that their identifiers have in BiGG, VMH, KEGG or MetaCyc, so a group may be only a fragment of its pathway.
Identifiers like cdf:CD630_04480 are KEGG genes, often of other species, which seem to stand in for this genome's matching genes.

1. Ornithine Racemase (rxn00472_c), EC 5.1.1.10, 5.1.1.12, 5.1.1.9
   Ornithine <-> D-Ornithine  (cytosol)
   Genes: cdf:CD630_04480

2. D-Ornithine 4,5-aminomutase (rxn01780_c), EC 5.4.3.5
   D-Ornithine <-> 2,4-Diaminopentanoate  (cytosol)
   Genes: cdf:CD630_04450 or cdf:CD630_04460

3. D-Threo-2,4-Diaminopentanoate:Nadp+ Oxidoreductase(Deaminating) (rxn02931_c), EC 1.4.1.12
   H2O + NADP + 2,4-Diaminopentanoate <-> 2-Amino-4-oxopentanoate + NADPH + NH3 + H+  (cytosol)
   Genes: cdf:CD630_04420

4. D-threo-2,4-diaminopentanoate:NAD+ oxidoreductase (deaminating) (rxn02930_c), EC 1.4.1.12
   H2O + NAD + 2,4-Diaminopentanoate <-> NADH + NH3 + H+ + 2-Amino-4-oxopentanoate  (cytosol)
   Genes: cdf:CD630_04420